Microbial metabolism in diverse environments - Enterobacter chuandaensis (part 1 of 2)
KEGG pathway echu01120
Organism: Enterobacter chuandaensis (Prokaryotes > Bacteria > Enterobacteria > Enterobacter)
Genes are placed on KEGG's reference pathway by orthology. The organism may not use every step.
Only part of this genome's gene assignments is listed here.
Class: Pathway map

[Phenylacetate degradation, phenylaxetate => acetyl-CoA/succinyl-CoA (module M00878, complete in this genome)]
1) Phenylacetic acid <=> Phenylacetyl-CoA. ATP + Phenylacetic acid + CoA <=> AMP + Diphosphate + Phenylacetyl-CoA (R02539, EC 6.2.1.30). Catalysed by phenylacetate-CoA ligase: paaK (RQP59_13550).
2) Phenylacetyl-CoA <=> 2-(1,2-Epoxy-1,2-dihydrophenyl)acetyl-CoA. Phenylacetyl-CoA + Oxygen + NADPH + H+ <=> 2-(1,2-Epoxy-1,2-dihydrophenyl)acetyl-CoA + H2O + NADP+ (R09838, EC 1.14.13.149). Catalysed by ring-1,2-phenylacetyl-CoA epoxidase subunit PaaA: paaA (RQP59_13600); ring-1,2-phenylacetyl-CoA epoxidase subunit PaaB: paaB (RQP59_13595); ring-1,2-phenylacetyl-CoA epoxidase subunit PaaC: paaC (RQP59_13590); ring-1,2-phenylacetyl-CoA epoxidase subunit PaaD: paaD (RQP59_13585); ring-1,2-phenylacetyl-CoA epoxidase subunit PaaE: paaE (RQP59_13580).
3) 2-(1,2-Epoxy-1,2-dihydrophenyl)acetyl-CoA <=> 2-Oxepin-2(3H)-ylideneacetyl-CoA (R09837, EC 5.3.3.18). Catalysed by 2-(1,2-epoxy-1,2-dihydrophenyl)acetyl-CoA isomerase: paaG (RQP59_13570).
4) 2-Oxepin-2(3H)-ylideneacetyl-CoA <=> 3-Oxo-5,6-dehydrosuberyl-CoA semialdehyde. 2-Oxepin-2(3H)-ylideneacetyl-CoA + H2O <=> 3-Oxo-5,6-dehydrosuberyl-CoA semialdehyde (R09836, EC 3.3.2.12). Catalysed by oxepin-CoA hydrolase / 3-oxo-5,6-dehydrosuberyl-CoA semialdehyde dehydrogenase: paaZ (RQP59_13605).
5) 3-Oxo-5,6-dehydrosuberyl-CoA semialdehyde <=> 3-Oxo-5,6-dehydrosuberyl-CoA. 3-Oxo-5,6-dehydrosuberyl-CoA semialdehyde + NADP+ + H2O <=> 3-Oxo-5,6-dehydrosuberyl-CoA + NADPH + H+ (R09820, EC 1.2.1.91). Catalysed by oxepin-CoA hydrolase / 3-oxo-5,6-dehydrosuberyl-CoA semialdehyde dehydrogenase: paaZ.
6) 3-Oxo-5,6-dehydrosuberyl-CoA <=> 5-Carboxy-2-pentenoyl-CoA. 3-Oxo-5,6-dehydrosuberyl-CoA + CoA <=> 5-Carboxy-2-pentenoyl-CoA + Acetyl-CoA (R09839, EC 2.3.1.223). Catalysed by 3-oxo-5,6-didehydrosuberyl-CoA/3-oxoadipyl-CoA thiolase: pcaF (RQP59_13555); 2-(1,2-epoxy-1,2-dihydrophenyl)acetyl-CoA isomerase: paaG.
7) 5-Carboxy-2-pentenoyl-CoA <=> (3S)-3-Hydroxyadipyl-CoA. 5-Carboxy-2-pentenoyl-CoA + H2O <=> (3S)-3-Hydroxyadipyl-CoA (R06942, EC 4.2.1.17). Catalysed by enoyl-CoA hydratase: paaF (RQP59_13575); 3-hydroxyacyl-CoA dehydrogenase / enoyl-CoA hydratase / 3-hydroxybutyryl-CoA epimerase: fadJ (RQP59_16800); 3-hydroxyacyl-CoA dehydrogenase / enoyl-CoA hydratase / 3-hydroxybutyryl-CoA epimerase / enoyl-CoA isomerase: fadB (RQP59_22605).
8) (3S)-3-Hydroxyadipyl-CoA <=> 3-Oxoadipyl-CoA. (3S)-3-Hydroxyadipyl-CoA + NAD+ <=> 3-Oxoadipyl-CoA + NADH + H+ (R06941, EC 1.1.1.157, 1.1.1.35). Catalysed by 3-hydroxybutyryl-CoA dehydrogenase: paaH (RQP59_13565); 3-hydroxyacyl-CoA dehydrogenase / enoyl-CoA hydratase / 3-hydroxybutyryl-CoA epimerase: fadJ; 3-hydroxyacyl-CoA dehydrogenase / enoyl-CoA hydratase / 3-hydroxybutyryl-CoA epimerase / enoyl-CoA isomerase: fadB.
9) 3-Oxoadipyl-CoA <=> Succinyl-CoA. Succinyl-CoA + Acetyl-CoA <=> CoA + 3-Oxoadipyl-CoA (R00829, EC 2.3.1.16, 2.3.1.174). Catalysed by acetyl-CoA acyltransferase: fadI (RQP59_16805), fadA (RQP59_22610); 3-oxo-5,6-didehydrosuberyl-CoA/3-oxoadipyl-CoA thiolase: pcaF.

[Pentose phosphate pathway, oxidative phase, glucose-6P => ribulose-5P (module M00006, complete in this genome)]
1) beta-D-Glucose 6-phosphate <=> D-Glucono-1,5-lactone 6-phosphate. beta-D-Glucose 6-phosphate + NADP+ <=> D-Glucono-1,5-lactone 6-phosphate + NADPH + H+ (R02736, EC 1.1.1.363, 1.1.1.49). Catalysed by glucose-6-phosphate 1-dehydrogenase: zwf (RQP59_14195). Alternatively: beta-D-Glucose 6-phosphate + NAD+ <=> D-Glucono-1,5-lactone 6-phosphate + NADH + H+ (R10907, EC 1.1.1.363). Catalysed by glucose-6-phosphate 1-dehydrogenase: zwf.
2) D-Glucono-1,5-lactone 6-phosphate <=> 6-Phospho-D-gluconate. D-Glucono-1,5-lactone 6-phosphate + H2O <=> 6-Phospho-D-gluconate (R02035, EC 3.1.1.31). Catalysed by 6-phosphogluconolactonase: pgl (RQP59_06900).
3) 6-Phospho-D-gluconate <=> D-Ribulose 5-phosphate. 6-Phospho-D-gluconate + NADP+ <=> D-Ribulose 5-phosphate + CO2 + NADPH + H+ (R01528, EC 1.1.1.44). Catalysed by 6-phosphogluconate dehydrogenase: gndA (RQP59_15535). Alternatively: 6-Phospho-D-gluconate + NAD+ <=> D-Ribulose 5-phosphate + CO2 + NADH + H+ (R10221, EC 1.1.1.343). Catalysed by 6-phosphogluconate dehydrogenase: gndA.

[Entner-Doudoroff pathway, glucose-6P => glyceraldehyde-3P + pyruvate (module M00008, complete in this genome)]
1) beta-D-Glucose 6-phosphate <=> D-Glucono-1,5-lactone 6-phosphate. Reaction R02736 (zwf), as in step 1 of module M00006.
2) D-Glucono-1,5-lactone 6-phosphate <=> 6-Phospho-D-gluconate. Reaction R02035 (pgl), as in step 2 of module M00006.
3) 6-Phospho-D-gluconate <=> 2-Dehydro-3-deoxy-6-phospho-D-gluconate. 6-Phospho-D-gluconate <=> 2-Dehydro-3-deoxy-6-phospho-D-gluconate + H2O (R02036, EC 4.2.1.12). Catalysed by phosphogluconate dehydratase: edd (RQP59_14190).
4) 2-Dehydro-3-deoxy-6-phospho-D-gluconate <=> D-Glyceraldehyde 3-phosphate + Pyruvate (R05605, EC 4.1.2.14). Catalysed by 2-dehydro-3-deoxyphosphogluconate aldolase / (4S)-4-hydroxy-2-oxoglutarate aldolase: kdgA (RQP59_14185).

[Assimilatory sulfate reduction, sulfate => H2S (module M00176, complete in this genome)]
1) Sulfate <=> Adenylyl sulfate. ATP + Sulfate <=> Diphosphate + Adenylyl sulfate (R00529, EC 2.7.7.4). Catalysed by sulfate adenylyltransferase subunit 1: cysN (RQP59_18680); sulfate adenylyltransferase subunit 2: cysD (RQP59_18685).
2) Adenylyl sulfate <=> 3'-Phosphoadenylyl sulfate. ATP + Adenylyl sulfate <=> ADP + 3'-Phosphoadenylyl sulfate (R00509, EC 2.7.1.25). Catalysed by adenylylsulfate kinase: cysC (RQP59_18675).
3) 3'-Phosphoadenylyl sulfate <=> Sulfite. Thioredoxin + 3'-Phosphoadenylyl sulfate <=> Thioredoxin disulfide + Sulfite + Adenosine 3',5'-bisphosphate (R02021, EC 1.8.4.8). Catalysed by phosphoadenosine phosphosulfate reductase: cysH (RQP59_18700).
4) Sulfite <=> Hydrogen sulfide. Hydrogen sulfide + 3 NADP+ + 3 H2O <=> Sulfite + 3 NADPH + 3 H+ (R00858, EC 1.8.1.2). Catalysed by sulfite reductase (NADPH) flavoprotein alpha-component: cysJ (RQP59_18710); sulfite reductase (NADPH) hemoprotein beta-component: cysI (RQP59_18705).

[Pentose phosphate pathway, non-oxidative phase, fructose-6P => ribose-5P (module M00007, complete in this genome)]
1) D-Fructose 6-phosphate + D-Glyceraldehyde 3-phosphate <=> D-Erythrose 4-phosphate + D-Xylulose 5-phosphate. Reaction R01067.
2) D-Erythrose 4-phosphate + D-Fructose 6-phosphate <=> Sedoheptulose 7-phosphate + D-Glyceraldehyde 3-phosphate. Sedoheptulose 7-phosphate + D-Glyceraldehyde 3-phosphate <=> D-Erythrose 4-phosphate + D-Fructose 6-phosphate (R08575, EC 2.2.1.2). Catalysed by transaldolase: tal (RQP59_03800), tal (RQP59_17225).
3) Sedoheptulose 7-phosphate + D-Glyceraldehyde 3-phosphate <=> D-Ribose 5-phosphate + D-Xylulose 5-phosphate. Reaction R01641.
4) D-Xylulose 5-phosphate <=> D-Ribulose 5-phosphate. D-Ribulose 5-phosphate <=> D-Xylulose 5-phosphate (R01529, EC 5.1.3.1). Catalysed by ribulose-phosphate 3-epimerase: rpe (RQP59_21835).
5) D-Ribulose 5-phosphate <=> D-Ribose 5-phosphate. D-Ribose 5-phosphate <=> D-Ribulose 5-phosphate (R01056, EC 5.3.1.6). Catalysed by ribose 5-phosphate isomerase A: rpiA (RQP59_19405).

[Ascorbate degradation, ascorbate => D-xylulose-5P (module M00550, complete in this genome)]
1) Ascorbate <=> L-Ascorbate 6-phosphate. Protein N(pi)-phospho-L-histidine + Ascorbate <=> Protein histidine + L-Ascorbate 6-phosphate (R07671, EC 2.7.1.194). Catalysed by ascorbate PTS system EIIA or EIIAB component: ulaC (RQP59_02515), RQP59_16620; ascorbate PTS system EIIB component: ulaB (RQP59_02510), RQP59_16615; ascorbate PTS system EIIC component: ulaA (RQP59_02505), RQP59_16610.
2) L-Ascorbate 6-phosphate <=> 3-Dehydro-L-gulonate 6-phosphate. L-Ascorbate 6-phosphate + H2O <=> 3-Dehydro-L-gulonate 6-phosphate (R07677, EC 3.1.1.-). Catalysed by L-ascorbate 6-phosphate lactonase: ulaG (RQP59_02500).
3) 3-Dehydro-L-gulonate 6-phosphate <=> L-Xylulose 5-phosphate. 3-Dehydro-L-gulonate 6-phosphate + H+ <=> L-Xylulose 5-phosphate + CO2 (R07125, EC 4.1.1.85). Catalysed by 3-dehydro-L-gulonate-6-phosphate decarboxylase: ulaD (RQP59_02520).
4) L-Xylulose 5-phosphate <=> L-Ribulose 5-phosphate. Reaction R03244.
5) L-Ribulose 5-phosphate <=> D-Xylulose 5-phosphate. Reaction R05850.

[Assimilatory nitrate reduction, nitrate => ammonia (module M00531, complete in this genome)]
1) Nitrate <=> Nitrite. Nitrite + Acceptor + H2O <=> Nitrate + Reduced acceptor (R00798, EC 1.7.99.-). Catalysed by nitrate reductase / nitrite oxidoreductase, alpha subunit: RQP59_11520, RQP59_12465; nitrate reductase / nitrite oxidoreductase, beta subunit: narH (RQP59_11525), narH (RQP59_12460); nitrate reductase gamma subunit: narI (RQP59_11535), narI (RQP59_12450).
2) Nitrite <=> Ammonia. Ammonia + 3 NAD+ + 2 H2O <=> Nitrite + 3 NADH + 3 H+ (R00787, EC 1.7.1.15, 1.7.1.4). Catalysed by nitrite reductase [NAD(P)H]: nirB (RQP59_11490); nitrite reductase (NADH) large subunit: nirB (RQP59_21805); nitrite reductase (NADH) small subunit: nirD (RQP59_21810). Alternatively: Ammonia + 3 NADP+ + 2 H2O <=> Nitrite + 3 NADPH + 3 H+ (R00789, EC 1.7.1.4). Catalysed by nitrite reductase [NAD(P)H]: nirB.

[Phosphate acetyltransferase-acetate kinase pathway, acetyl-CoA => acetate (module M00579, complete in this genome)]
1) Acetyl-CoA <=> Acetyl phosphate. Acetyl-CoA + Orthophosphate <=> CoA + Acetyl phosphate (R00230, EC 2.3.1.8). Catalysed by phosphate acetyltransferase: pta (RQP59_16595).
2) Acetyl phosphate <=> Acetate. ATP + Acetate <=> ADP + Acetyl phosphate (R00315, EC 2.7.2.1). Catalysed by acetate kinase: ackA (RQP59_16590).

[CAM (Crassulacean acid metabolism), dark (module M00168, complete in this genome)]
1) Phosphoenolpyruvate + CO2 <=> Oxaloacetate. Orthophosphate + Oxaloacetate <=> H2O + Phosphoenolpyruvate + CO2 (R00345, EC 4.1.1.31). Catalysed by phosphoenolpyruvate carboxylase: ppc (RQP59_23065).
2) Oxaloacetate <=> (S)-Malate. (S)-Malate + NAD+ <=> Oxaloacetate + NADH + H+ (R00342, EC 1.1.1.37). Catalysed by malate dehydrogenase: mdh (RQP59_21090).

[Pentose phosphate pathway (Pentose phosphate cycle) (module M00004, partly present)]
1) beta-D-Glucose 6-phosphate <=> D-Glucono-1,5-lactone 6-phosphate. Reaction R02736 (zwf), as in step 1 of module M00006. Alternatively: Reaction R10907 (zwf), as in step 1 of module M00006.
2) D-Glucono-1,5-lactone 6-phosphate <=> 6-Phospho-D-gluconate. Reaction R02035 (pgl), as in step 2 of module M00006.
3) 6-Phospho-D-gluconate <=> D-Ribulose 5-phosphate. Reaction R01528 (gndA), as in step 3 of module M00006. Alternatively: Reaction R10221 (gndA), as in step 3 of module M00006.
4) D-Ribulose 5-phosphate <=> D-Xylulose 5-phosphate. Reaction R01529 (rpe), as in step 4 of module M00007.
5) From the product of step 3: D-Ribulose 5-phosphate <=> D-Ribose 5-phosphate. Reaction R01056 (rpiA), as in step 5 of module M00007.
6) D-Ribose 5-phosphate + D-Xylulose 5-phosphate <=> Sedoheptulose 7-phosphate + D-Glyceraldehyde 3-phosphate. Reaction R01641.
7) Sedoheptulose 7-phosphate + D-Glyceraldehyde 3-phosphate <=> D-Erythrose 4-phosphate + D-Fructose 6-phosphate. Reaction R08575 (tal), as in step 2 of module M00007.
8) D-Erythrose 4-phosphate + D-Xylulose 5-phosphate <=> D-Fructose 6-phosphate + D-Glyceraldehyde 3-phosphate. Reaction R01067.
9) D-Fructose 6-phosphate <=> alpha-D-Glucose 6-phosphate. alpha-D-Glucose 6-phosphate <=> D-Fructose 6-phosphate (R13199, EC 5.3.1.9). Catalysed by glucose-6-phosphate isomerase: pgi (RQP59_01245).
10) alpha-D-Glucose 6-phosphate <=> beta-D-Glucose 6-phosphate (R02739, EC 5.3.1.9). Catalysed by glucose-6-phosphate isomerase: pgi.

[Reductive citrate cycle (Arnon-Buchanan cycle) (module M00173, partly present)]
1) Acetyl-CoA <=> Pyruvate. 2 Reduced ferredoxin + Acetyl-CoA + CO2 + 2 H+ <=> 2 Oxidized ferredoxin + Pyruvate + CoA (R01196, EC 1.2.7.1). Catalysed by pyruvate-ferredoxin/flavodoxin oxidoreductase: nifJ (RQP59_12150). Alternatively: Pyruvate + CoA + Oxidized flavodoxin <=> Acetyl-CoA + CO2 + Reduced flavodoxin (R10866, EC 1.2.8.1). Catalysed by pyruvate-ferredoxin/flavodoxin oxidoreductase: nifJ.
2) Pyruvate <=> Phosphoenolpyruvate. Reaction R00199 or R00206.
3) Phosphoenolpyruvate <=> Oxaloacetate. Reaction R00345 (ppc), as in step 1 of module M00168.
4) Oxaloacetate <=> (S)-Malate. Reaction R00342 (mdh), as in step 2 of module M00168.
5) (S)-Malate <=> Fumarate. (S)-Malate <=> Fumarate + H2O (R01082, EC 4.2.1.2). Catalysed by fumarate hydratase D: fumD (RQP59_09740); fumarate hydratase, class I: fumA (RQP59_10070), fumA (RQP59_14915); fumarate hydratase, class II: fumC (RQP59_10075).
6) Fumarate <=> Succinate. Quinone + Succinate <=> Hydroquinone + Fumarate (R02164, EC 1.3.5.1). Catalysed by succinate dehydrogenase flavoprotein subunit: sdhA (RQP59_06690); succinate dehydrogenase iron-sulfur subunit: sdhB (RQP59_06695); succinate dehydrogenase cytochrome b subunit: sdhC (RQP59_06680); succinate dehydrogenase membrane anchor subunit: sdhD (RQP59_06685); succinate dehydrogenase flavoprotein subunit: frdA (RQP59_02305); succinate dehydrogenase iron-sulfur subunit: frdB (RQP59_02300); succinate dehydrogenase subunit C: frdC (RQP59_02295); succinate dehydrogenase subunit D: frdD (RQP59_02290).
7) Succinate <=> Succinyl-CoA. ATP + Succinate + CoA <=> ADP + Orthophosphate + Succinyl-CoA (R00405, EC 6.2.1.5). Catalysed by succinyl-CoA synthetase alpha subunit: sucD (RQP59_06715); succinyl-CoA synthetase beta subunit: sucC (RQP59_06710).
8) Succinyl-CoA <=> 2-Oxoglutarate. Reaction R01197.
9) 2-Oxoglutarate <=> Isocitrate. Isocitrate + NADP+ <=> 2-Oxoglutarate + CO2 + NADPH + H+ (R00267, EC 1.1.1.42). Catalysed by isocitrate dehydrogenase: icd (RQP59_09095).
10) Isocitrate <=> cis-Aconitate. Isocitrate <=> cis-Aconitate + H2O (R01900, EC 4.2.1.3). Catalysed by aconitate hydratase 2 / 2-methylisocitrate dehydratase: acnB (RQP59_04270), acnB (RQP59_12440); aconitate hydratase A / 2-methylisocitrate dehydratase: acnA (RQP59_11790).
11) cis-Aconitate <=> Citrate. Citrate <=> cis-Aconitate + H2O (R01325, EC 4.2.1.3). Catalysed by aconitate hydratase 2 / 2-methylisocitrate dehydratase: acnB; aconitate hydratase A / 2-methylisocitrate dehydratase: acnA.
12) Citrate <=> (3S)-Citryl-CoA. Reaction R01322.
13) (3S)-Citryl-CoA <=> Oxaloacetate + Acetyl-CoA. Reaction R00354.

[Reductive pentose phosphate cycle (Calvin cycle) (module M00165, partly present)]
1) CO2 + D-Ribulose 1,5-bisphosphate <=> 3-Phospho-D-glycerate. Reaction R00024.
2) 3-Phospho-D-glycerate <=> 3-Phospho-D-glyceroyl phosphate. ATP + 3-Phospho-D-glycerate <=> ADP + 3-Phospho-D-glyceroyl phosphate (R01512, EC 2.7.2.3). Catalysed by phosphoglycerate kinase: pgk (RQP59_19435).
3) 3-Phospho-D-glyceroyl phosphate <=> D-Glyceraldehyde 3-phosphate. D-Glyceraldehyde 3-phosphate + Orthophosphate + NAD+ <=> 3-Phospho-D-glyceroyl phosphate + NADH + H+ (R01061, EC 1.2.1.12). Catalysed by glyceraldehyde 3-phosphate dehydrogenase (phosphorylating): gapA (RQP59_09200), gap (RQP59_11155), gap (RQP59_13270).
4) D-Glyceraldehyde 3-phosphate <=> Glycerone phosphate (R01015, EC 5.3.1.1). Catalysed by triosephosphate isomerase (TIM): tpiA (RQP59_23215).
5) D-Glyceraldehyde 3-phosphate + Glycerone phosphate <=> D-Fructose 1,6-bisphosphate. D-Fructose 1,6-bisphosphate <=> Glycerone phosphate + D-Glyceraldehyde 3-phosphate (R01068, EC 4.1.2.13). Catalysed by fructose-bisphosphate aldolase, class II: fbaA (RQP59_19430); fructose-bisphosphate aldolase, class I: fbaB (RQP59_15840).
6) D-Fructose 1,6-bisphosphate <=> D-Fructose 6-phosphate. D-Fructose 1,6-bisphosphate + H2O <=> D-Fructose 6-phosphate + Orthophosphate (R00762, EC 3.1.3.11). Catalysed by fructose-1,6-bisphosphatase II: glpX (RQP59_23195); fructose-1,6-bisphosphatase I: fbp (RQP59_02720).
7) D-Fructose 6-phosphate + D-Glyceraldehyde 3-phosphate <=> D-Erythrose 4-phosphate + D-Xylulose 5-phosphate. Reaction R01067.
8) D-Erythrose 4-phosphate + Glycerone phosphate <=> Sedoheptulose 1,7-bisphosphate. Sedoheptulose 1,7-bisphosphate <=> Glycerone phosphate + D-Erythrose 4-phosphate (R01829, EC 4.1.2.13). Catalysed by fructose-bisphosphate aldolase, class II: fbaA; fructose-bisphosphate aldolase, class I: fbaB.
9) From the product of step 7: D-Erythrose 4-phosphate + D-Fructose 6-phosphate <=> Sedoheptulose 7-phosphate + D-Glyceraldehyde 3-phosphate. Reaction R08575 (tal), as in step 2 of module M00007.
10) From the product of step 8: Sedoheptulose 1,7-bisphosphate <=> Sedoheptulose 7-phosphate. Reaction R01845.
11) Sedoheptulose 7-phosphate + D-Glyceraldehyde 3-phosphate <=> D-Ribose 5-phosphate + D-Xylulose 5-phosphate. Reaction R01641.
12) D-Ribose 5-phosphate <=> D-Ribulose 5-phosphate. Reaction R01056 (rpiA), as in step 5 of module M00007.
13) From the product of step 11: D-Xylulose 5-phosphate <=> D-Ribulose 5-phosphate. Reaction R01529 (rpe), as in step 4 of module M00007.
14) D-Ribulose 5-phosphate <=> D-Ribulose 1,5-bisphosphate. Reaction R01523.

[Methylcitrate cycle (module M00982, partly present)]
1) Oxaloacetate + Propanoyl-CoA <=> 2-Methylcitrate. Reaction R00931.
2) 2-Methylcitrate <=> 2-Methyl-trans-aconitate. Reaction R11263.
3) 2-Methyl-trans-aconitate <=> (Z)-But-2-ene-1,2,3-tricarboxylate. Reaction R11264.
4) (Z)-But-2-ene-1,2,3-tricarboxylate <=> (2S,3R)-3-Hydroxybutane-1,2,3-tricarboxylate. (2S,3R)-3-Hydroxybutane-1,2,3-tricarboxylate <=> (Z)-But-2-ene-1,2,3-tricarboxylate + H2O (R04425, EC 4.2.1.99). Catalysed by aconitate hydratase 2 / 2-methylisocitrate dehydratase: acnB; aconitate hydratase A / 2-methylisocitrate dehydratase: acnA.
5) (2S,3R)-3-Hydroxybutane-1,2,3-tricarboxylate <=> Succinate. (2S,3R)-3-Hydroxybutane-1,2,3-tricarboxylate <=> Pyruvate + Succinate (R00409, EC 4.1.3.30). Catalysed by isocitrate/methylisocitrate lyase: aceA (RQP59_01190).
6) Succinate <=> Fumarate. Reaction R02164 (sdhA, sdhB, sdhC, sdhD, frdA, frdB, frdC, frdD), as in step 6 of module M00173.
7) Fumarate <=> (S)-Malate. Reaction R01082 (fumD, fumA, fumC), as in step 5 of module M00173.
8) (S)-Malate <=> Oxaloacetate. Reaction R00342 (mdh), as in step 2 of module M00168. Alternatively: (S)-Malate + Quinone <=> Oxaloacetate + Hydroquinone (R00361, EC 1.1.5.4). Catalysed by malate dehydrogenase (quinone): mqo (RQP59_16300).

[Homoprotocatechuate degradation, homoprotocatechuate => 2-oxohept-3-enedioate (module M00533, partly present)]
1) 3,4-Dihydroxyphenylacetate <=> 2-Hydroxy-5-carboxymethylmuconate semialdehyde. 3,4-Dihydroxyphenylacetate + Oxygen <=> 2-Hydroxy-5-carboxymethylmuconate semialdehyde (R03303, EC 1.13.11.15). Catalysed by 3,4-dihydroxyphenylacetate 2,3-dioxygenase: hpaD (RQP59_03450).
2) 2-Hydroxy-5-carboxymethylmuconate semialdehyde <=> 5-Carboxymethyl-2-hydroxymuconate. 2-Hydroxy-5-carboxymethylmuconate semialdehyde + NAD+ + H2O <=> 5-Carboxymethyl-2-hydroxymuconate + NADH + H+ (R04418, EC 1.2.1.60). Catalysed by 5-carboxymethyl-2-hydroxymuconic-semialdehyde dehydrogenase: hpaE (RQP59_03455).
3) 5-Carboxymethyl-2-hydroxymuconate <=> 5-Carboxy-2-oxohept-3-enedioate. Reaction R04379.
4) 5-Carboxy-2-oxohept-3-enedioate <=> 2-Hydroxyhepta-2,4-dienedioate. 5-Carboxy-2-oxohept-3-enedioate <=> 2-Hydroxyhepta-2,4-dienedioate + CO2 (R04380, EC 4.1.1.68). Catalysed by 5-oxopent-3-ene-1,2,5-tricarboxylate decarboxylase / 2-hydroxyhepta-2,4-diene-1,7-dioate isomerase: hpaG (RQP59_03460).
5) 2-Hydroxyhepta-2,4-dienedioate <=> 2-Oxohept-3-enedioate. 2-Oxohept-3-enedioate <=> 2-Hydroxyhepta-2,4-dienedioate (R04134, EC 5.3.3.-). Catalysed by 5-oxopent-3-ene-1,2,5-tricarboxylate decarboxylase / 2-hydroxyhepta-2,4-diene-1,7-dioate isomerase: hpaG.

[Ectoine biosynthesis, aspartate => ectoine (module M00033, partly present)]
1) L-Aspartate <=> 4-Phospho-L-aspartate. ATP + L-Aspartate <=> ADP + 4-Phospho-L-aspartate (R00480, EC 2.7.2.4). Catalysed by aspartate kinase: lysC (RQP59_01240); bifunctional aspartokinase / homoserine dehydrogenase 1: thrA (RQP59_03770).
2) 4-Phospho-L-aspartate <=> L-Aspartate 4-semialdehyde. L-Aspartate 4-semialdehyde + Orthophosphate + NADP+ <=> 4-Phospho-L-aspartate + NADPH + H+ (R02291, EC 1.2.1.11). Catalysed by aspartate-semialdehyde dehydrogenase: asd (RQP59_22040).
3) L-Aspartate 4-semialdehyde <=> L-2,4-Diaminobutanoate. L-Glutamate + L-Aspartate 4-semialdehyde <=> 2-Oxoglutarate + L-2,4-Diaminobutanoate (R06977, EC 2.6.1.76). Catalysed by diaminobutyrate-2-oxoglutarate transaminase: RQP59_15900.
4) L-2,4-Diaminobutanoate <=> N(gamma)-Acetyldiaminobutyrate. Reaction R06978.
5) N(gamma)-Acetyldiaminobutyrate <=> Ectoine. Reaction R06979.

[Further reactions]
* Acetyl-CoA <=> Malonyl-CoA. ATP + Acetyl-CoA + HCO3- <=> ADP + Orthophosphate + Malonyl-CoA (R00742, EC 6.4.1.2). Catalysed by acetyl-CoA carboxylase, biotin carboxylase subunit: accC (RQP59_21205); acetyl-CoA carboxylase carboxyl transferase subunit beta: accD (RQP59_16715); acetyl-CoA carboxylase biotin carboxyl carrier protein: accB (RQP59_21200).
* 3-Hydroxypropionyl-CoA <=> Propenoyl-CoA. 3-Hydroxypropionyl-CoA <=> Propenoyl-CoA + H2O (R03045, EC 4.2.1.17). Catalysed by enoyl-CoA hydratase: paaF; 3-hydroxyacyl-CoA dehydrogenase / enoyl-CoA hydratase / 3-hydroxybutyryl-CoA epimerase: fadJ; 3-hydroxyacyl-CoA dehydrogenase / enoyl-CoA hydratase / 3-hydroxybutyryl-CoA epimerase / enoyl-CoA isomerase: fadB.
* Crotonoyl-CoA <=> (S)-3-Hydroxybutanoyl-CoA. (S)-3-Hydroxybutanoyl-CoA <=> Crotonoyl-CoA + H2O (R03026, EC 4.2.1.17). Catalysed by enoyl-CoA hydratase: paaF; 3-hydroxyacyl-CoA dehydrogenase / enoyl-CoA hydratase / 3-hydroxybutyryl-CoA epimerase: fadJ; 3-hydroxyacyl-CoA dehydrogenase / enoyl-CoA hydratase / 3-hydroxybutyryl-CoA epimerase / enoyl-CoA isomerase: fadB.
* (S)-3-Hydroxybutanoyl-CoA <=> Acetoacetyl-CoA. (S)-3-Hydroxybutanoyl-CoA + NAD+ <=> Acetoacetyl-CoA + NADH + H+ (R01975, EC 1.1.1.35). Catalysed by 3-hydroxyacyl-CoA dehydrogenase / enoyl-CoA hydratase / 3-hydroxybutyryl-CoA epimerase: fadJ; 3-hydroxyacyl-CoA dehydrogenase / enoyl-CoA hydratase / 3-hydroxybutyryl-CoA epimerase / enoyl-CoA isomerase: fadB.
* Acetoacetyl-CoA <=> Acetyl-CoA. 2 Acetyl-CoA <=> CoA + Acetoacetyl-CoA (R00238, EC 2.3.1.16, 2.3.1.9). Catalysed by acetyl-CoA C-acetyltransferase: RQP59_19050; acetyl-CoA acyltransferase: fadI, fadA.
* 2-Hydroxymuconate <=> gamma-Oxalocrotonate (R03966, EC 5.3.2.6). Catalysed by 4-oxalocrotonate tautomerase: pptA (RQP59_12355).
* Acetaldehyde <=> Acetyl-CoA. Acetaldehyde + CoA + NAD+ <=> Acetyl-CoA + NADH + H+ (R00228, EC 1.2.1.10). Catalysed by acetaldehyde dehydrogenase / alcohol dehydrogenase: adhE (RQP59_11595).
* 2-Hydroxy-5-methyl-cis,cis-muconate <=> 2-Oxo-5-methyl-cis-muconate (R05389, EC 5.3.2.6). Catalysed by 4-oxalocrotonate tautomerase: pptA.
* Oxaloacetate + Acetyl-CoA <=> Citrate. Citrate + CoA <=> Acetyl-CoA + H2O + Oxaloacetate (R00351, EC 2.3.3.1). Catalysed by citrate synthase: RQP59_06675.
* Isocitrate <=> Oxalosuccinate. Isocitrate + NADP+ <=> Oxalosuccinate + NADPH + H+ (R01899, EC 1.1.1.42). Catalysed by isocitrate dehydrogenase: icd.
* Oxalosuccinate <=> 2-Oxoglutarate. Oxalosuccinate <=> 2-Oxoglutarate + CO2 (R00268, EC 1.1.1.42). Catalysed by isocitrate dehydrogenase: icd.
* 2-Oxoglutarate <=> L-Glutamate. L-Glutamate + NADP+ + H2O <=> 2-Oxoglutarate + Ammonia + NADPH + H+ (R00248, EC 1.4.1.13, 1.4.1.4). Catalysed by glutamate dehydrogenase (NADP+): gdhA (RQP59_09250); glutamate synthase (NADPH) large chain: gltB (RQP59_21040).
* L-Lysine <=> D-Lysine (R00460, EC 5.1.1.10). Catalysed by amino-acid racemase: RQP59_19020.
* Glycine <=> L-Serine. 5,10-Methylenetetrahydrofolate + Glycine + H2O <=> Tetrahydrofolate + L-Serine (R00945, EC 2.1.2.1). Catalysed by glycine hydroxymethyltransferase: glyA (RQP59_17700).
* Hydroxypyruvate <=> D-Glycerate. D-Glycerate + NAD+ <=> Hydroxypyruvate + NADH + H+ (R01388, EC 1.1.1.81). Catalysed by glyoxylate/hydroxypyruvate/2-ketogluconate reductase: ghrB (RQP59_00910); glyoxylate/hydroxypyruvate reductase: ghrA (RQP59_08590).
* 2-Phospho-D-glycerate <=> Phosphoenolpyruvate. 2-Phospho-D-glycerate <=> Phosphoenolpyruvate + H2O (R00658, EC 4.2.1.11). Catalysed by enolase 1/2/3: eno (RQP59_18745).
* Acetate <=> Acetyl-CoA. ATP + Acetate + CoA <=> AMP + Diphosphate + Acetyl-CoA (R00235, EC 6.2.1.1). Catalysed by acetyl-CoA synthetase: acs (RQP59_01975).
* CO2 <=> Formate. CO2 + Hydrogen <=> Formate (R12754, EC 1.17.98.5). Catalysed by formate dehydrogenase (hydrogenase) / hydrogen-dependent carbon dioxide reductase: fdhF (RQP59_01995), fdhF (RQP59_09640).
* 10-Formyltetrahydrofolate <=> 5,10-Methenyltetrahydrofolate. 5,10-Methenyltetrahydrofolate + H2O <=> 10-Formyltetrahydrofolate + H+ (R01655, EC 3.5.4.9). Catalysed by methylenetetrahydrofolate dehydrogenase (NADP+) / methenyltetrahydrofolate cyclohydrolase: folD (RQP59_05730).
* 5,10-Methenyltetrahydrofolate <=> 5,10-Methylenetetrahydrofolate. 5,10-Methylenetetrahydrofolate + NADP+ <=> 5,10-Methenyltetrahydrofolate + NADPH (R01220, EC 1.5.1.5). Catalysed by methylenetetrahydrofolate dehydrogenase (NADP+) / methenyltetrahydrofolate cyclohydrolase: folD.
* 5,10-Methylenetetrahydrofolate <=> 5-Methyltetrahydrofolate. 5-Methyltetrahydrofolate + NAD+ <=> 5,10-Methylenetetrahydrofolate + NADH + H+ (R07168, EC 1.5.1.54). Catalysed by methylenetetrahydrofolate reductase (NADH): metF (RQP59_23120).
* Cadaverine <=> 5-Aminopentanal. Cadaverine + 2-Oxoglutarate <=> 5-Aminopentanal + L-Glutamate (R12214, EC 2.6.1.82). Catalysed by putrescine aminotransferase: ygjG (RQP59_20395).
* 5-Aminopentanal <=> 5-Aminopentanoate. 5-Aminopentanal + NAD+ + H2O <=> 5-Aminopentanoate + NADH + H+ (R12215, EC 1.2.1.19). Catalysed by aminobutyraldehyde dehydrogenase: patD (RQP59_12210).
